One subsystem of The Consensus Genome-Scale Metabolic Model of Yeast (hongzhonglu/digital_cell_course), a genome-scale metabolic model of Saccharomyces cerevisiae S288C: 4 reactions and 3 genes.

- ATP + coenzyme A + itaconate <=> ADP + itaconyl-CoA + phosphate in the mitochondrion. itaconate-CoA ligase (ADP-forming) (EC 6.2.1.5), encoded by LSC2 [YGR244C] and LSC1 [YOR142W]. PMID 9874242.
- cis-aconitate <=> trans-aconitate in the mitochondrion. spontaneous cis-aconitate(3-) to trans-aconitate, no gene assigned. PMID 11329290.
- cis-aconitate <=> trans-aconitate in the cytoplasm. spontaneous cis-aconitate(3-) to trans-aconitate, no gene assigned. PMID 11329290.
- 4-hydroxy-4-methyl-2-oxoglutarate <=> 2 pyruvate in the cytoplasm. 4-hydroxy-4-methyl-2-oxoglutarate pyruvate-lyase (pyruvate-forming) (EC 4.1.3.17, 4.1.1.3), encoded by YER010C. added after new annotation (PR #142)

Subsystem: C5-branched dibasic acid metabolism